# RNA polymerase - Pseudomonas aeruginosa PAO1-VE13
KEGG pathway paev03020
Organism: Pseudomonas aeruginosa PAO1-VE13 (Prokaryotes > Bacteria > other Gammaproteobacteria > Pseudomonas)
Projected from a reference pathway through KEGG orthologs, so not all of it need apply to this organism.
Class: Genetic Information Processing > Transcription

[Genes]
- rpoB (N297_4402): DNA-directed RNA polymerase, beta subunit [K03043; EC 2.7.7.6]
- rpoC (N297_4401): DNA-directed RNA polymerase, beta' subunit [K03046; EC 2.7.7.6]
- rpoA (N297_4370): DNA-directed RNA polymerase, alpha subunit [K03040; EC 2.7.7.6]
- rpoZ (N297_5517): DNA-directed RNA polymerase, omega subunit [K03060; EC 2.7.7.6]
